One subsystem of GCA_000297775.1 (dienerlab/2026_strain_course), a genome-scale metabolic model of an organism or community that the file does not name: 3 reactions and 2 genes.

1. 3-oxoadipate:NAD+ oxidoreductase, EC 1.3.1.32
   H+ + NADH + Maleylacetate => NAD + 3-Oxoadipate  (cytosol)
   Genes: JH815515_1_68 or JH815516_1_188

2. 3-oxoadipate:NADP+ oxidoreductase, EC 1.3.1.32
   H+ + NADPH + Maleylacetate => NADP + 3-Oxoadipate  (cytosol)
   Genes: JH815515_1_68 or JH815516_1_188

3. maleylacetate reductase, EC 1.3.1.32
   H+ + NADH + 5-Methylmaleylacetate => NAD + 2-Methyl-3-oxoadipate  (cytosol)
   Genes: JH815515_1_68 or JH815516_1_188

Subsystem: 2,4,5-trichlorophenoxyacetate degradation